Glycerophospholipid metabolism in Saccharomyces cerevisiae S288C (part 2 of 4)
Subsystem of The Consensus Genome-Scale Metabolic Model of Yeast (cumbof/muODE), a genome-scale metabolic model of Saccharomyces cerevisiae S288C. It holds 471 reactions and 32 genes.

reaction | equation | compartment | EC | gene rule | PMID
MLCL (2-18:1, 3-16:0, 4-16:1):PC (1-16:0, 2-16:1) acyltransferase, mitochondrial membrane | monolysocardiolipin (2-18:1, 3-16:0, 4-16:1) + phosphatidylcholine (1-16:0, 2-16:1) ⇌ cardiolipin (1-16:1, 2-18:1, 3-16:0, 4-16:1) + 1-acylglycerophosphocholine (16:0) | mitochondrial membrane | 2.3.1.23 | TAZ1 | 22345606
MLCL (2-18:1, 3-16:0, 4-16:1):PC (1-18:0, 2-16:1) acyltransferase, mitochondrial membrane | monolysocardiolipin (2-18:1, 3-16:0, 4-16:1) + phosphatidylcholine (1-18:0, 2-16:1) ⇌ cardiolipin (1-16:1, 2-18:1, 3-16:0, 4-16:1) + 1-acylglycerophosphocholine (18:0) | mitochondrial membrane | 2.3.1.23 | TAZ1 | 22345606
MLCL (2-18:1, 3-16:0, 4-16:1):PC (1-18:0, 2-18:1) acyltransferase, mitochondrial membrane | monolysocardiolipin (2-18:1, 3-16:0, 4-16:1) + phosphatidylcholine (1-18:0, 2-18:1) ⇌ 1-acylglycerophosphocholine (18:0) + cardiolipin (1-18:1, 2-18:1, 3-16:0, 4-16:1) | mitochondrial membrane | 2.3.1.23 | TAZ1 | 22345606
MLCL (2-18:1, 3-16:1, 4-16:1):PC (1-18:0, 2-18:1) acyltransferase, mitochondrial membrane | monolysocardiolipin (2-18:1, 3-16:1, 4-16:1) + phosphatidylcholine (1-18:0, 2-18:1) ⇌ 1-acylglycerophosphocholine (18:0) + cardiolipin (1-18:1, 2-18:1, 3-16:1, 4-16:1) | mitochondrial membrane | 2.3.1.23 | TAZ1 | 22345606
MLCL (2-18:1, 3-18:0, 4-16:1):PC (1-18:0, 2-16:1) acyltransferase, mitochondrial membrane | monolysocardiolipin (2-18:1, 3-18:0, 4-16:1) + phosphatidylcholine (1-18:0, 2-16:1) ⇌ cardiolipin (1-16:1, 2-18:1, 3-18:0, 4-16:1) + 1-acylglycerophosphocholine (18:0) | mitochondrial membrane | 2.3.1.23 | TAZ1 | 22345606
CL (1-16:1, 2-18:1, 3-18:0, 4-16:1) phospholipase (3-position), mitochondrial membrane | H2O + cardiolipin (1-16:1, 2-18:1, 3-18:0, 4-16:1) → H+ + stearate + monolysocardiolipin (1-16:1, 2-18:1, 4-16:1) | mitochondrial membrane | 3.5.1.- | CLD1 | 22345606
MLCL (1-16:1, 2-18:1, 4-16:1):PC (1-16:0, 2-18:1) acyltransferase, mitochondrial membrane | monolysocardiolipin (1-16:1, 2-18:1, 4-16:1) + phosphatidylcholine (1-16:0, 2-18:1) ⇌ cardiolipin (1-16:1, 2-18:1, 3-18:1, 4-16:1) + 1-acylglycerophosphocholine (16:0) | mitochondrial membrane | 2.3.1.23 | TAZ1 | 22345606
MLCL (2-18:1, 3-18:1, 4-16:1):PC (1-16:0, 2-16:1) acyltransferase, mitochondrial membrane | monolysocardiolipin (2-18:1, 3-18:1, 4-16:1) + phosphatidylcholine (1-16:0, 2-16:1) ⇌ cardiolipin (1-16:1, 2-18:1, 3-18:1, 4-16:1) + 1-acylglycerophosphocholine (16:0) | mitochondrial membrane | 2.3.1.23 | TAZ1 | 22345606
MLCL (2-18:1, 3-18:1, 4-16:1):PC (1-16:1, 2-16:1) acyltransferase, mitochondrial membrane | monolysocardiolipin (2-18:1, 3-18:1, 4-16:1) + phosphatidylcholine (1-16:1, 2-16:1) ⇌ cardiolipin (1-16:1, 2-18:1, 3-18:1, 4-16:1) + 1-acylglycerophosphocholine (16:1) | mitochondrial membrane | 2.3.1.23 | TAZ1 | 22345606
MLCL (2-18:1, 3-18:1, 4-16:1):PC (1-18:0, 2-16:1) acyltransferase, mitochondrial membrane | monolysocardiolipin (2-18:1, 3-18:1, 4-16:1) + phosphatidylcholine (1-18:0, 2-16:1) ⇌ cardiolipin (1-16:1, 2-18:1, 3-18:1, 4-16:1) + 1-acylglycerophosphocholine (18:0) | mitochondrial membrane | 2.3.1.23 | TAZ1 | 22345606
MLCL (2-18:1, 3-18:1, 4-16:1):PC (1-18:1, 2-16:1) acyltransferase, mitochondrial membrane | monolysocardiolipin (2-18:1, 3-18:1, 4-16:1) + phosphatidylcholine (1-18:1, 2-16:1) ⇌ cardiolipin (1-16:1, 2-18:1, 3-18:1, 4-16:1) + 1-acylglycerophosphocholine (18:1) | mitochondrial membrane | 2.3.1.23 | TAZ1 | 22345606
MLCL (1-16:1, 2-18:1, 4-16:1):PC (1-16:1, 2-18:1) acyltransferase, mitochondrial membrane | monolysocardiolipin (1-16:1, 2-18:1, 4-16:1) + phosphatidylcholine (1-16:1, 2-18:1) ⇌ cardiolipin (1-16:1, 2-18:1, 3-18:1, 4-16:1) + 1-acylglycerophosphocholine (16:1) | mitochondrial membrane | 2.3.1.23 | TAZ1 | 22345606
MLCL (1-16:1, 2-18:1, 4-16:1):PC (1-18:0, 2-18:1) acyltransferase, mitochondrial membrane | monolysocardiolipin (1-16:1, 2-18:1, 4-16:1) + phosphatidylcholine (1-18:0, 2-18:1) ⇌ cardiolipin (1-16:1, 2-18:1, 3-18:1, 4-16:1) + 1-acylglycerophosphocholine (18:0) | mitochondrial membrane | 2.3.1.23 | TAZ1 | 22345606
MLCL (1-16:1, 2-18:1, 4-16:1):PC (1-18:1, 2-18:1) acyltransferase, mitochondrial membrane | monolysocardiolipin (1-16:1, 2-18:1, 4-16:1) + phosphatidylcholine (1-18:1, 2-18:1) ⇌ cardiolipin (1-16:1, 2-18:1, 3-18:1, 4-16:1) + 1-acylglycerophosphocholine (18:1) | mitochondrial membrane | 2.3.1.23 | TAZ1 | 22345606
MLCL (2-18:1, 3-16:0, 4-16:1):PC (1-18:1, 2-18:1) acyltransferase, mitochondrial membrane | monolysocardiolipin (2-18:1, 3-16:0, 4-16:1) + phosphatidylcholine (1-18:1, 2-18:1) ⇌ 1-acylglycerophosphocholine (18:1) + cardiolipin (1-18:1, 2-18:1, 3-16:0, 4-16:1) | mitochondrial membrane | 2.3.1.23 | TAZ1 | 22345606
MLCL (2-18:1, 3-16:1, 4-16:1):PC (1-18:1, 2-18:1) acyltransferase, mitochondrial membrane | monolysocardiolipin (2-18:1, 3-16:1, 4-16:1) + phosphatidylcholine (1-18:1, 2-18:1) ⇌ 1-acylglycerophosphocholine (18:1) + cardiolipin (1-18:1, 2-18:1, 3-16:1, 4-16:1) | mitochondrial membrane | 2.3.1.23 | TAZ1 | 22345606
MLCL (2-18:1, 3-18:0, 4-16:1):PC (1-18:1, 2-16:1) acyltransferase, mitochondrial membrane | monolysocardiolipin (2-18:1, 3-18:0, 4-16:1) + phosphatidylcholine (1-18:1, 2-16:1) ⇌ cardiolipin (1-16:1, 2-18:1, 3-18:0, 4-16:1) + 1-acylglycerophosphocholine (18:1) | mitochondrial membrane | 2.3.1.23 | TAZ1 | 22345606
MLCL (2-18:1, 3-18:0, 4-16:1):PC (1-16:0, 2-16:1) acyltransferase, mitochondrial membrane | monolysocardiolipin (2-18:1, 3-18:0, 4-16:1) + phosphatidylcholine (1-16:0, 2-16:1) ⇌ cardiolipin (1-16:1, 2-18:1, 3-18:0, 4-16:1) + 1-acylglycerophosphocholine (16:0) | mitochondrial membrane | 2.3.1.23 | TAZ1 | 22345606
MLCL (2-18:1, 3-18:0, 4-16:1):PC (1-16:1, 2-16:1) acyltransferase, mitochondrial membrane | monolysocardiolipin (2-18:1, 3-18:0, 4-16:1) + phosphatidylcholine (1-16:1, 2-16:1) ⇌ cardiolipin (1-16:1, 2-18:1, 3-18:0, 4-16:1) + 1-acylglycerophosphocholine (16:1) | mitochondrial membrane | 2.3.1.23 | TAZ1 | 22345606
MLCL (2-18:1, 3-16:0, 4-16:1):PC (1-16:1, 2-18:1) acyltransferase, mitochondrial membrane | monolysocardiolipin (2-18:1, 3-16:0, 4-16:1) + phosphatidylcholine (1-16:1, 2-18:1) ⇌ 1-acylglycerophosphocholine (16:1) + cardiolipin (1-18:1, 2-18:1, 3-16:0, 4-16:1) | mitochondrial membrane | 2.3.1.23 | TAZ1 | 22345606
MLCL (2-18:1, 3-16:1, 4-16:1):PC (1-16:1, 2-18:1) acyltransferase, mitochondrial membrane | monolysocardiolipin (2-18:1, 3-16:1, 4-16:1) + phosphatidylcholine (1-16:1, 2-18:1) ⇌ 1-acylglycerophosphocholine (16:1) + cardiolipin (1-18:1, 2-18:1, 3-16:1, 4-16:1) | mitochondrial membrane | 2.3.1.23 | TAZ1 | 22345606
MLCL (2-18:1, 3-18:0, 4-16:1):PC (1-16:1, 2-18:1) acyltransferase, mitochondrial membrane | monolysocardiolipin (2-18:1, 3-18:0, 4-16:1) + phosphatidylcholine (1-16:1, 2-18:1) ⇌ 1-acylglycerophosphocholine (16:1) + cardiolipin (1-18:1, 2-18:1, 3-18:0, 4-16:1) | mitochondrial membrane | 2.3.1.23 | TAZ1 | 22345606
MLCL (2-18:1, 3-18:1, 4-16:1):PC (1-16:1, 2-18:1) acyltransferase, mitochondrial membrane | monolysocardiolipin (2-18:1, 3-18:1, 4-16:1) + phosphatidylcholine (1-16:1, 2-18:1) ⇌ 1-acylglycerophosphocholine (16:1) + cardiolipin (1-18:1, 2-18:1, 3-18:1, 4-16:1) | mitochondrial membrane | 2.3.1.23 | TAZ1 | 22345606
MLCL (2-18:1, 3-16:0, 4-18:1):PC (1-16:1, 2-16:1) acyltransferase, mitochondrial membrane | monolysocardiolipin (2-18:1, 3-16:0, 4-18:1) + phosphatidylcholine (1-16:1, 2-16:1) ⇌ cardiolipin (1-16:1, 2-18:1, 3-16:0, 4-18:1) + 1-acylglycerophosphocholine (16:1) | mitochondrial membrane | 2.3.1.23 | TAZ1 | 22345606
CL (1-16:1, 2-18:1, 3-16:0, 4-18:1) phospholipase (3-position), mitochondrial membrane | H2O + cardiolipin (1-16:1, 2-18:1, 3-16:0, 4-18:1) → H+ + palmitate + monolysocardiolipin (1-16:1, 2-18:1, 4-18:1) | mitochondrial membrane | 3.5.1.- | CLD1 | 22345606
MLCL (1-16:1, 2-18:1, 4-18:1):PC (1-16:0, 2-16:1) acyltransferase, mitochondrial membrane | monolysocardiolipin (1-16:1, 2-18:1, 4-18:1) + phosphatidylcholine (1-16:0, 2-16:1) ⇌ cardiolipin (1-16:1, 2-18:1, 3-16:1, 4-18:1) + 1-acylglycerophosphocholine (16:0) | mitochondrial membrane | 2.3.1.23 | TAZ1 | 22345606
MLCL (2-18:1, 3-16:1, 4-18:1):PC (1-16:0, 2-16:1) acyltransferase, mitochondrial membrane | monolysocardiolipin (2-18:1, 3-16:1, 4-18:1) + phosphatidylcholine (1-16:0, 2-16:1) ⇌ cardiolipin (1-16:1, 2-18:1, 3-16:1, 4-18:1) + 1-acylglycerophosphocholine (16:0) | mitochondrial membrane | 2.3.1.23 | TAZ1 | 22345606
MLCL (2-18:1, 3-16:1, 4-18:1):PC (1-16:1, 2-16:1) acyltransferase, mitochondrial membrane | monolysocardiolipin (2-18:1, 3-16:1, 4-18:1) + phosphatidylcholine (1-16:1, 2-16:1) ⇌ cardiolipin (1-16:1, 2-18:1, 3-16:1, 4-18:1) + 1-acylglycerophosphocholine (16:1) | mitochondrial membrane | 2.3.1.23 | TAZ1 | 22345606
MLCL (2-18:1, 3-16:1, 4-18:1):PC (1-18:0, 2-16:1) acyltransferase, mitochondrial membrane | monolysocardiolipin (2-18:1, 3-16:1, 4-18:1) + phosphatidylcholine (1-18:0, 2-16:1) ⇌ cardiolipin (1-16:1, 2-18:1, 3-16:1, 4-18:1) + 1-acylglycerophosphocholine (18:0) | mitochondrial membrane | 2.3.1.23 | TAZ1 | 22345606
MLCL (2-18:1, 3-16:1, 4-18:1):PC (1-18:1, 2-16:1) acyltransferase, mitochondrial membrane | monolysocardiolipin (2-18:1, 3-16:1, 4-18:1) + phosphatidylcholine (1-18:1, 2-16:1) ⇌ cardiolipin (1-16:1, 2-18:1, 3-16:1, 4-18:1) + 1-acylglycerophosphocholine (18:1) | mitochondrial membrane | 2.3.1.23 | TAZ1 | 22345606
MLCL (1-16:1, 2-18:1, 4-18:1):PC (1-16:1, 2-16:1) acyltransferase, mitochondrial membrane | monolysocardiolipin (1-16:1, 2-18:1, 4-18:1) + phosphatidylcholine (1-16:1, 2-16:1) ⇌ cardiolipin (1-16:1, 2-18:1, 3-16:1, 4-18:1) + 1-acylglycerophosphocholine (16:1) | mitochondrial membrane | 2.3.1.23 | TAZ1 | 22345606
MLCL (1-16:1, 2-18:1, 4-18:1):PC (1-18:0, 2-16:1) acyltransferase, mitochondrial membrane | monolysocardiolipin (1-16:1, 2-18:1, 4-18:1) + phosphatidylcholine (1-18:0, 2-16:1) ⇌ cardiolipin (1-16:1, 2-18:1, 3-16:1, 4-18:1) + 1-acylglycerophosphocholine (18:0) | mitochondrial membrane | 2.3.1.23 | TAZ1 | 22345606
MLCL (1-16:1, 2-18:1, 4-18:1):PC (1-18:1, 2-16:1) acyltransferase, mitochondrial membrane | monolysocardiolipin (1-16:1, 2-18:1, 4-18:1) + phosphatidylcholine (1-18:1, 2-16:1) ⇌ cardiolipin (1-16:1, 2-18:1, 3-16:1, 4-18:1) + 1-acylglycerophosphocholine (18:1) | mitochondrial membrane | 2.3.1.23 | TAZ1 | 22345606
MLCL (2-18:1, 3-18:0, 4-16:1):PC (1-18:1, 2-18:1) acyltransferase, mitochondrial membrane | monolysocardiolipin (2-18:1, 3-18:0, 4-16:1) + phosphatidylcholine (1-18:1, 2-18:1) ⇌ 1-acylglycerophosphocholine (18:1) + cardiolipin (1-18:1, 2-18:1, 3-18:0, 4-16:1) | mitochondrial membrane | 2.3.1.23 | TAZ1 | 22345606
MLCL (2-18:1, 3-18:1, 4-16:1):PC (1-18:1, 2-18:1) acyltransferase, mitochondrial membrane | monolysocardiolipin (2-18:1, 3-18:1, 4-16:1) + phosphatidylcholine (1-18:1, 2-18:1) ⇌ 1-acylglycerophosphocholine (18:1) + cardiolipin (1-18:1, 2-18:1, 3-18:1, 4-16:1) | mitochondrial membrane | 2.3.1.23 | TAZ1 | 22345606
MLCL (2-18:1, 3-16:0, 4-18:1):PC (1-18:1, 2-16:1) acyltransferase, mitochondrial membrane | monolysocardiolipin (2-18:1, 3-16:0, 4-18:1) + phosphatidylcholine (1-18:1, 2-16:1) ⇌ cardiolipin (1-16:1, 2-18:1, 3-16:0, 4-18:1) + 1-acylglycerophosphocholine (18:1) | mitochondrial membrane | 2.3.1.23 | TAZ1 | 22345606
MLCL (2-18:1, 3-16:0, 4-18:1):PC (1-16:0, 2-16:1) acyltransferase, mitochondrial membrane | monolysocardiolipin (2-18:1, 3-16:0, 4-18:1) + phosphatidylcholine (1-16:0, 2-16:1) ⇌ cardiolipin (1-16:1, 2-18:1, 3-16:0, 4-18:1) + 1-acylglycerophosphocholine (16:0) | mitochondrial membrane | 2.3.1.23 | TAZ1 | 22345606
MLCL (2-18:1, 3-16:0, 4-18:1):PC (1-18:0, 2-16:1) acyltransferase, mitochondrial membrane | monolysocardiolipin (2-18:1, 3-16:0, 4-18:1) + phosphatidylcholine (1-18:0, 2-16:1) ⇌ cardiolipin (1-16:1, 2-18:1, 3-16:0, 4-18:1) + 1-acylglycerophosphocholine (18:0) | mitochondrial membrane | 2.3.1.23 | TAZ1 | 22345606
MLCL (2-18:1, 3-18:0, 4-16:1):PC (1-18:0, 2-18:1) acyltransferase, mitochondrial membrane | monolysocardiolipin (2-18:1, 3-18:0, 4-16:1) + phosphatidylcholine (1-18:0, 2-18:1) ⇌ 1-acylglycerophosphocholine (18:0) + cardiolipin (1-18:1, 2-18:1, 3-18:0, 4-16:1) | mitochondrial membrane | 2.3.1.23 | TAZ1 | 22345606
MLCL (2-18:1, 3-18:1, 4-16:1):PC (1-18:0, 2-18:1) acyltransferase, mitochondrial membrane | monolysocardiolipin (2-18:1, 3-18:1, 4-16:1) + phosphatidylcholine (1-18:0, 2-18:1) ⇌ 1-acylglycerophosphocholine (18:0) + cardiolipin (1-18:1, 2-18:1, 3-18:1, 4-16:1) | mitochondrial membrane | 2.3.1.23 | TAZ1 | 22345606
MLCL (2-18:1, 3-16:0, 4-18:1):PC (1-18:0, 2-18:1) acyltransferase, mitochondrial membrane | monolysocardiolipin (2-18:1, 3-16:0, 4-18:1) + phosphatidylcholine (1-18:0, 2-18:1) ⇌ 1-acylglycerophosphocholine (18:0) + cardiolipin (1-18:1, 2-18:1, 3-16:0, 4-18:1) | mitochondrial membrane | 2.3.1.23 | TAZ1 | 22345606
MLCL (2-18:1, 3-16:1, 4-18:1):PC (1-18:0, 2-18:1) acyltransferase, mitochondrial membrane | monolysocardiolipin (2-18:1, 3-16:1, 4-18:1) + phosphatidylcholine (1-18:0, 2-18:1) ⇌ 1-acylglycerophosphocholine (18:0) + cardiolipin (1-18:1, 2-18:1, 3-16:1, 4-18:1) | mitochondrial membrane | 2.3.1.23 | TAZ1 | 22345606
MLCL (1-16:0, 2-16:1, 4-16:1):PC (1-18:0, 2-16:1) acyltransferase, mitochondrial membrane | monolysocardiolipin (1-16:0, 2-16:1, 4-16:1) + phosphatidylcholine (1-18:0, 2-16:1) ⇌ cardiolipin (1-16:0, 2-16:1, 3-16:1, 4-16:1) + 1-acylglycerophosphocholine (18:0) | mitochondrial membrane | 2.3.1.23 | TAZ1 | 22345606
CL (1-16:0, 2-16:1, 3-16:1, 4-16:1) phospholipase (1-position), mitochondrial membrane | H2O + cardiolipin (1-16:0, 2-16:1, 3-16:1, 4-16:1) → H+ + palmitate + monolysocardiolipin (2-16:1, 3-16:1, 4-16:1) | mitochondrial membrane | 3.5.1.- | CLD1 | 22345606
MLCL (1-16:0, 2-16:1, 4-16:1):PC (1-16:0, 2-16:1) acyltransferase, mitochondrial membrane | monolysocardiolipin (1-16:0, 2-16:1, 4-16:1) + phosphatidylcholine (1-16:0, 2-16:1) ⇌ cardiolipin (1-16:0, 2-16:1, 3-16:1, 4-16:1) + 1-acylglycerophosphocholine (16:0) | mitochondrial membrane | 2.3.1.23 | TAZ1 | 22345606
MLCL (1-16:0, 2-16:1, 4-16:1):PC (1-16:1, 2-16:1) acyltransferase, mitochondrial membrane | monolysocardiolipin (1-16:0, 2-16:1, 4-16:1) + phosphatidylcholine (1-16:1, 2-16:1) ⇌ cardiolipin (1-16:0, 2-16:1, 3-16:1, 4-16:1) + 1-acylglycerophosphocholine (16:1) | mitochondrial membrane | 2.3.1.23 | TAZ1 | 22345606
MLCL (1-16:0, 2-16:1, 4-16:1):PC (1-18:1, 2-16:1) acyltransferase, mitochondrial membrane | monolysocardiolipin (1-16:0, 2-16:1, 4-16:1) + phosphatidylcholine (1-18:1, 2-16:1) ⇌ cardiolipin (1-16:0, 2-16:1, 3-16:1, 4-16:1) + 1-acylglycerophosphocholine (18:1) | mitochondrial membrane | 2.3.1.23 | TAZ1 | 22345606
MLCL (2-18:1, 3-16:0, 4-18:1):PC (1-18:1, 2-18:1) acyltransferase, mitochondrial membrane | monolysocardiolipin (2-18:1, 3-16:0, 4-18:1) + phosphatidylcholine (1-18:1, 2-18:1) ⇌ 1-acylglycerophosphocholine (18:1) + cardiolipin (1-18:1, 2-18:1, 3-16:0, 4-18:1) | mitochondrial membrane | 2.3.1.23 | TAZ1 | 22345606
MLCL (2-18:1, 3-16:1, 4-18:1):PC (1-18:1, 2-18:1) acyltransferase, mitochondrial membrane | monolysocardiolipin (2-18:1, 3-16:1, 4-18:1) + phosphatidylcholine (1-18:1, 2-18:1) ⇌ 1-acylglycerophosphocholine (18:1) + cardiolipin (1-18:1, 2-18:1, 3-16:1, 4-18:1) | mitochondrial membrane | 2.3.1.23 | TAZ1 | 22345606
MLCL (1-16:0, 2-16:1, 4-16:1):PC (1-18:1, 2-18:1) acyltransferase, mitochondrial membrane | monolysocardiolipin (1-16:0, 2-16:1, 4-16:1) + phosphatidylcholine (1-18:1, 2-18:1) ⇌ cardiolipin (1-16:0, 2-16:1, 3-18:1, 4-16:1) + 1-acylglycerophosphocholine (18:1) | mitochondrial membrane | 2.3.1.23 | TAZ1 | 22345606
CL (1-16:0, 2-16:1, 3-18:1, 4-16:1) phospholipase (1-position), mitochondrial membrane | H2O + cardiolipin (1-16:0, 2-16:1, 3-18:1, 4-16:1) → H+ + palmitate + monolysocardiolipin (2-16:1, 3-18:1, 4-16:1) | mitochondrial membrane | 3.5.1.- | CLD1 | 22345606
MLCL (1-16:0, 2-16:1, 4-16:1):PC (1-16:0, 2-18:1) acyltransferase, mitochondrial membrane | monolysocardiolipin (1-16:0, 2-16:1, 4-16:1) + phosphatidylcholine (1-16:0, 2-18:1) ⇌ cardiolipin (1-16:0, 2-16:1, 3-18:1, 4-16:1) + 1-acylglycerophosphocholine (16:0) | mitochondrial membrane | 2.3.1.23 | TAZ1 | 22345606
MLCL (1-16:0, 2-16:1, 4-16:1):PC (1-16:1, 2-18:1) acyltransferase, mitochondrial membrane | monolysocardiolipin (1-16:0, 2-16:1, 4-16:1) + phosphatidylcholine (1-16:1, 2-18:1) ⇌ cardiolipin (1-16:0, 2-16:1, 3-18:1, 4-16:1) + 1-acylglycerophosphocholine (16:1) | mitochondrial membrane | 2.3.1.23 | TAZ1 | 22345606
MLCL (1-16:0, 2-16:1, 4-16:1):PC (1-18:0, 2-18:1) acyltransferase, mitochondrial membrane | monolysocardiolipin (1-16:0, 2-16:1, 4-16:1) + phosphatidylcholine (1-18:0, 2-18:1) ⇌ cardiolipin (1-16:0, 2-16:1, 3-18:1, 4-16:1) + 1-acylglycerophosphocholine (18:0) | mitochondrial membrane | 2.3.1.23 | TAZ1 | 22345606
MLCL (1-16:0, 2-16:1, 4-18:1):PC (1-18:0, 2-16:1) acyltransferase, mitochondrial membrane | monolysocardiolipin (1-16:0, 2-16:1, 4-18:1) + phosphatidylcholine (1-18:0, 2-16:1) ⇌ cardiolipin (1-16:0, 2-16:1, 3-16:1, 4-18:1) + 1-acylglycerophosphocholine (18:0) | mitochondrial membrane | 2.3.1.23 | TAZ1 | 22345606
CL (1-16:0, 2-16:1, 3-16:1, 4-18:1) phospholipase (1-position), mitochondrial membrane | H2O + cardiolipin (1-16:0, 2-16:1, 3-16:1, 4-18:1) → H+ + palmitate + monolysocardiolipin (2-16:1, 3-16:1, 4-18:1) | mitochondrial membrane | 3.5.1.- | CLD1 | 22345606
MLCL (1-16:0, 2-16:1, 4-18:1):PC (1-16:0, 2-16:1) acyltransferase, mitochondrial membrane | monolysocardiolipin (1-16:0, 2-16:1, 4-18:1) + phosphatidylcholine (1-16:0, 2-16:1) ⇌ cardiolipin (1-16:0, 2-16:1, 3-16:1, 4-18:1) + 1-acylglycerophosphocholine (16:0) | mitochondrial membrane | 2.3.1.23 | TAZ1 | 22345606
MLCL (1-16:0, 2-16:1, 4-18:1):PC (1-16:1, 2-16:1) acyltransferase, mitochondrial membrane | monolysocardiolipin (1-16:0, 2-16:1, 4-18:1) + phosphatidylcholine (1-16:1, 2-16:1) ⇌ cardiolipin (1-16:0, 2-16:1, 3-16:1, 4-18:1) + 1-acylglycerophosphocholine (16:1) | mitochondrial membrane | 2.3.1.23 | TAZ1 | 22345606
MLCL (1-16:0, 2-16:1, 4-18:1):PC (1-18:1, 2-16:1) acyltransferase, mitochondrial membrane | monolysocardiolipin (1-16:0, 2-16:1, 4-18:1) + phosphatidylcholine (1-18:1, 2-16:1) ⇌ cardiolipin (1-16:0, 2-16:1, 3-16:1, 4-18:1) + 1-acylglycerophosphocholine (18:1) | mitochondrial membrane | 2.3.1.23 | TAZ1 | 22345606
MLCL (1-16:0, 2-16:1, 4-18:1):PC (1-18:1, 2-18:1) acyltransferase, mitochondrial membrane | monolysocardiolipin (1-16:0, 2-16:1, 4-18:1) + phosphatidylcholine (1-18:1, 2-18:1) ⇌ 1-acylglycerophosphocholine (18:1) + cardiolipin (1-16:0, 2-16:1, 3-18:1, 4-18:1) | mitochondrial membrane | 2.3.1.23 | TAZ1 | 22345606
MLCL (1-16:1, 2-16:1, 4-18:1):PC (1-18:1, 2-18:1) acyltransferase, mitochondrial membrane | monolysocardiolipin (1-16:1, 2-16:1, 4-18:1) + phosphatidylcholine (1-18:1, 2-18:1) ⇌ 1-acylglycerophosphocholine (18:1) + cardiolipin (1-16:1, 2-16:1, 3-18:1, 4-18:1) | mitochondrial membrane | 2.3.1.23 | TAZ1 | 22345606
MLCL (1-18:0, 2-16:1, 4-16:1):PC (1-18:1, 2-16:1) acyltransferase, mitochondrial membrane | monolysocardiolipin (1-18:0, 2-16:1, 4-16:1) + phosphatidylcholine (1-18:1, 2-16:1) ⇌ cardiolipin (1-18:0, 2-16:1, 3-16:1, 4-16:1) + 1-acylglycerophosphocholine (18:1) | mitochondrial membrane | 2.3.1.23 | TAZ1 | 22345606
CL (1-18:0, 2-16:1, 3-16:1, 4-16:1) phospholipase (1-position), mitochondrial membrane | H2O + cardiolipin (1-18:0, 2-16:1, 3-16:1, 4-16:1) → H+ + monolysocardiolipin (2-16:1, 3-16:1, 4-16:1) + stearate | mitochondrial membrane | 3.5.1.- | CLD1 | 22345606
MLCL (1-18:0, 2-16:1, 4-16:1):PC (1-16:0, 2-16:1) acyltransferase, mitochondrial membrane | monolysocardiolipin (1-18:0, 2-16:1, 4-16:1) + phosphatidylcholine (1-16:0, 2-16:1) ⇌ cardiolipin (1-18:0, 2-16:1, 3-16:1, 4-16:1) + 1-acylglycerophosphocholine (16:0) | mitochondrial membrane | 2.3.1.23 | TAZ1 | 22345606
MLCL (1-18:0, 2-16:1, 4-16:1):PC (1-16:1, 2-16:1) acyltransferase, mitochondrial membrane | monolysocardiolipin (1-18:0, 2-16:1, 4-16:1) + phosphatidylcholine (1-16:1, 2-16:1) ⇌ cardiolipin (1-18:0, 2-16:1, 3-16:1, 4-16:1) + 1-acylglycerophosphocholine (16:1) | mitochondrial membrane | 2.3.1.23 | TAZ1 | 22345606
MLCL (1-18:0, 2-16:1, 4-16:1):PC (1-18:0, 2-16:1) acyltransferase, mitochondrial membrane | monolysocardiolipin (1-18:0, 2-16:1, 4-16:1) + phosphatidylcholine (1-18:0, 2-16:1) ⇌ cardiolipin (1-18:0, 2-16:1, 3-16:1, 4-16:1) + 1-acylglycerophosphocholine (18:0) | mitochondrial membrane | 2.3.1.23 | TAZ1 | 22345606
MLCL (1-16:0, 2-16:1, 4-18:1):PC (1-18:0, 2-18:1) acyltransferase, mitochondrial membrane | monolysocardiolipin (1-16:0, 2-16:1, 4-18:1) + phosphatidylcholine (1-18:0, 2-18:1) ⇌ 1-acylglycerophosphocholine (18:0) + cardiolipin (1-16:0, 2-16:1, 3-18:1, 4-18:1) | mitochondrial membrane | 2.3.1.23 | TAZ1 | 22345606
MLCL (1-16:1, 2-16:1, 4-18:1):PC (1-18:0, 2-18:1) acyltransferase, mitochondrial membrane | monolysocardiolipin (1-16:1, 2-16:1, 4-18:1) + phosphatidylcholine (1-18:0, 2-18:1) ⇌ 1-acylglycerophosphocholine (18:0) + cardiolipin (1-16:1, 2-16:1, 3-18:1, 4-18:1) | mitochondrial membrane | 2.3.1.23 | TAZ1 | 22345606
MLCL (1-18:0, 2-16:1, 4-16:1):PC (1-18:0, 2-18:1) acyltransferase, mitochondrial membrane | monolysocardiolipin (1-18:0, 2-16:1, 4-16:1) + phosphatidylcholine (1-18:0, 2-18:1) ⇌ cardiolipin (1-18:0, 2-16:1, 3-18:1, 4-16:1) + 1-acylglycerophosphocholine (18:0) | mitochondrial membrane | 2.3.1.23 | TAZ1 | 22345606
CL (1-18:0, 2-16:1, 3-18:1, 4-16:1) phospholipase (1-position), mitochondrial membrane | H2O + cardiolipin (1-18:0, 2-16:1, 3-18:1, 4-16:1) → H+ + monolysocardiolipin (2-16:1, 3-18:1, 4-16:1) + stearate | mitochondrial membrane | 3.5.1.- | CLD1 | 22345606
MLCL (1-18:0, 2-16:1, 4-16:1):PC (1-16:0, 2-18:1) acyltransferase, mitochondrial membrane | monolysocardiolipin (1-18:0, 2-16:1, 4-16:1) + phosphatidylcholine (1-16:0, 2-18:1) ⇌ cardiolipin (1-18:0, 2-16:1, 3-18:1, 4-16:1) + 1-acylglycerophosphocholine (16:0) | mitochondrial membrane | 2.3.1.23 | TAZ1 | 22345606
MLCL (1-18:0, 2-16:1, 4-16:1):PC (1-16:1, 2-18:1) acyltransferase, mitochondrial membrane | monolysocardiolipin (1-18:0, 2-16:1, 4-16:1) + phosphatidylcholine (1-16:1, 2-18:1) ⇌ cardiolipin (1-18:0, 2-16:1, 3-18:1, 4-16:1) + 1-acylglycerophosphocholine (16:1) | mitochondrial membrane | 2.3.1.23 | TAZ1 | 22345606
MLCL (1-18:0, 2-16:1, 4-16:1):PC (1-18:1, 2-18:1) acyltransferase, mitochondrial membrane | monolysocardiolipin (1-18:0, 2-16:1, 4-16:1) + phosphatidylcholine (1-18:1, 2-18:1) ⇌ cardiolipin (1-18:0, 2-16:1, 3-18:1, 4-16:1) + 1-acylglycerophosphocholine (18:1) | mitochondrial membrane | 2.3.1.23 | TAZ1 | 22345606
MLCL (1-18:0, 2-16:1, 4-18:1):PC (1-18:1, 2-16:1) acyltransferase, mitochondrial membrane | monolysocardiolipin (1-18:0, 2-16:1, 4-18:1) + phosphatidylcholine (1-18:1, 2-16:1) ⇌ cardiolipin (1-18:0, 2-16:1, 3-16:1, 4-18:1) + 1-acylglycerophosphocholine (18:1) | mitochondrial membrane | 2.3.1.23 | TAZ1 | 22345606
CL (1-18:0, 2-16:1, 3-16:1, 4-18:1) phospholipase (1-position), mitochondrial membrane | H2O + cardiolipin (1-18:0, 2-16:1, 3-16:1, 4-18:1) → H+ + monolysocardiolipin (2-16:1, 3-16:1, 4-18:1) + stearate | mitochondrial membrane | 3.5.1.- | CLD1 | 22345606
MLCL (1-18:0, 2-16:1, 4-18:1):PC (1-16:0, 2-16:1) acyltransferase, mitochondrial membrane | monolysocardiolipin (1-18:0, 2-16:1, 4-18:1) + phosphatidylcholine (1-16:0, 2-16:1) ⇌ cardiolipin (1-18:0, 2-16:1, 3-16:1, 4-18:1) + 1-acylglycerophosphocholine (16:0) | mitochondrial membrane | 2.3.1.23 | TAZ1 | 22345606
MLCL (1-18:0, 2-16:1, 4-18:1):PC (1-16:1, 2-16:1) acyltransferase, mitochondrial membrane | monolysocardiolipin (1-18:0, 2-16:1, 4-18:1) + phosphatidylcholine (1-16:1, 2-16:1) ⇌ cardiolipin (1-18:0, 2-16:1, 3-16:1, 4-18:1) + 1-acylglycerophosphocholine (16:1) | mitochondrial membrane | 2.3.1.23 | TAZ1 | 22345606
MLCL (1-18:0, 2-16:1, 4-18:1):PC (1-18:0, 2-16:1) acyltransferase, mitochondrial membrane | monolysocardiolipin (1-18:0, 2-16:1, 4-18:1) + phosphatidylcholine (1-18:0, 2-16:1) ⇌ cardiolipin (1-18:0, 2-16:1, 3-16:1, 4-18:1) + 1-acylglycerophosphocholine (18:0) | mitochondrial membrane | 2.3.1.23 | TAZ1 | 22345606
MLCL (1-18:0, 2-16:1, 4-18:1):PC (1-18:0, 2-18:1) acyltransferase, mitochondrial membrane | monolysocardiolipin (1-18:0, 2-16:1, 4-18:1) + phosphatidylcholine (1-18:0, 2-18:1) ⇌ 1-acylglycerophosphocholine (18:0) + cardiolipin (1-18:0, 2-16:1, 3-18:1, 4-18:1) | mitochondrial membrane | 2.3.1.23 | TAZ1 | 22345606
MLCL (1-18:1, 2-16:1, 4-18:1):PC (1-18:0, 2-18:1) acyltransferase, mitochondrial membrane | monolysocardiolipin (1-18:1, 2-16:1, 4-18:1) + phosphatidylcholine (1-18:0, 2-18:1) ⇌ 1-acylglycerophosphocholine (18:0) + cardiolipin (1-18:1, 2-16:1, 3-18:1, 4-18:1) | mitochondrial membrane | 2.3.1.23 | TAZ1 | 22345606
MLCL (1-16:0, 2-18:1, 4-16:1):PC (1-18:0, 2-16:1) acyltransferase, mitochondrial membrane | monolysocardiolipin (1-16:0, 2-18:1, 4-16:1) + phosphatidylcholine (1-18:0, 2-16:1) ⇌ cardiolipin (1-16:0, 2-18:1, 3-16:1, 4-16:1) + 1-acylglycerophosphocholine (18:0) | mitochondrial membrane | 2.3.1.23 | TAZ1 | 22345606
CL (1-16:0, 2-18:1, 3-16:1, 4-16:1) phospholipase (1-position), mitochondrial membrane | H2O + cardiolipin (1-16:0, 2-18:1, 3-16:1, 4-16:1) → H+ + palmitate + monolysocardiolipin (2-18:1, 3-16:1, 4-16:1) | mitochondrial membrane | 3.5.1.- | CLD1 | 22345606
MLCL (2-18:1, 3-16:1, 4-16:1):PC (1-16:0, 2-18:1) acyltransferase, mitochondrial membrane | monolysocardiolipin (2-18:1, 3-16:1, 4-16:1) + phosphatidylcholine (1-16:0, 2-18:1) ⇌ 1-acylglycerophosphocholine (16:0) + cardiolipin (1-18:1, 2-18:1, 3-16:1, 4-16:1) | mitochondrial membrane | 2.3.1.23 | TAZ1 | 22345606
MLCL (2-18:1, 3-16:0, 4-16:1):PC (1-16:0, 2-18:1) acyltransferase, mitochondrial membrane | monolysocardiolipin (2-18:1, 3-16:0, 4-16:1) + phosphatidylcholine (1-16:0, 2-18:1) ⇌ 1-acylglycerophosphocholine (16:0) + cardiolipin (1-18:1, 2-18:1, 3-16:0, 4-16:1) | mitochondrial membrane | 2.3.1.23 | TAZ1 | 22345606
MLCL (2-18:1, 3-18:0, 4-16:1):PC (1-16:0, 2-18:1) acyltransferase, mitochondrial membrane | monolysocardiolipin (2-18:1, 3-18:0, 4-16:1) + phosphatidylcholine (1-16:0, 2-18:1) ⇌ 1-acylglycerophosphocholine (16:0) + cardiolipin (1-18:1, 2-18:1, 3-18:0, 4-16:1) | mitochondrial membrane | 2.3.1.23 | TAZ1 | 22345606
MLCL (2-18:1, 3-18:1, 4-16:1):PC (1-16:0, 2-18:1) acyltransferase, mitochondrial membrane | monolysocardiolipin (2-18:1, 3-18:1, 4-16:1) + phosphatidylcholine (1-16:0, 2-18:1) ⇌ 1-acylglycerophosphocholine (16:0) + cardiolipin (1-18:1, 2-18:1, 3-18:1, 4-16:1) | mitochondrial membrane | 2.3.1.23 | TAZ1 | 22345606
MLCL (2-18:1, 3-16:0, 4-18:1):PC (1-16:0, 2-18:1) acyltransferase, mitochondrial membrane | monolysocardiolipin (2-18:1, 3-16:0, 4-18:1) + phosphatidylcholine (1-16:0, 2-18:1) ⇌ 1-acylglycerophosphocholine (16:0) + cardiolipin (1-18:1, 2-18:1, 3-16:0, 4-18:1) | mitochondrial membrane | 2.3.1.23 | TAZ1 | 22345606
MLCL (2-18:1, 3-16:1, 4-18:1):PC (1-16:0, 2-18:1) acyltransferase, mitochondrial membrane | monolysocardiolipin (2-18:1, 3-16:1, 4-18:1) + phosphatidylcholine (1-16:0, 2-18:1) ⇌ 1-acylglycerophosphocholine (16:0) + cardiolipin (1-18:1, 2-18:1, 3-16:1, 4-18:1) | mitochondrial membrane | 2.3.1.23 | TAZ1 | 22345606
MLCL (1-16:0, 2-16:1, 4-18:1):PC (1-16:0, 2-18:1) acyltransferase, mitochondrial membrane | monolysocardiolipin (1-16:0, 2-16:1, 4-18:1) + phosphatidylcholine (1-16:0, 2-18:1) ⇌ 1-acylglycerophosphocholine (16:0) + cardiolipin (1-16:0, 2-16:1, 3-18:1, 4-18:1) | mitochondrial membrane | 2.3.1.23 | TAZ1 | 22345606
MLCL (1-16:1, 2-16:1, 4-18:1):PC (1-16:0, 2-18:1) acyltransferase, mitochondrial membrane | monolysocardiolipin (1-16:1, 2-16:1, 4-18:1) + phosphatidylcholine (1-16:0, 2-18:1) ⇌ 1-acylglycerophosphocholine (16:0) + cardiolipin (1-16:1, 2-16:1, 3-18:1, 4-18:1) | mitochondrial membrane | 2.3.1.23 | TAZ1 | 22345606
MLCL (1-18:0, 2-16:1, 4-18:1):PC (1-16:0, 2-18:1) acyltransferase, mitochondrial membrane | monolysocardiolipin (1-18:0, 2-16:1, 4-18:1) + phosphatidylcholine (1-16:0, 2-18:1) ⇌ 1-acylglycerophosphocholine (16:0) + cardiolipin (1-18:0, 2-16:1, 3-18:1, 4-18:1) | mitochondrial membrane | 2.3.1.23 | TAZ1 | 22345606
MLCL (1-18:1, 2-16:1, 4-18:1):PC (1-16:0, 2-18:1) acyltransferase, mitochondrial membrane | monolysocardiolipin (1-18:1, 2-16:1, 4-18:1) + phosphatidylcholine (1-16:0, 2-18:1) ⇌ 1-acylglycerophosphocholine (16:0) + cardiolipin (1-18:1, 2-16:1, 3-18:1, 4-18:1) | mitochondrial membrane | 2.3.1.23 | TAZ1 | 22345606
MLCL (1-16:0, 2-18:1, 4-16:1):PC (1-16:0, 2-16:1) acyltransferase, mitochondrial membrane | monolysocardiolipin (1-16:0, 2-18:1, 4-16:1) + phosphatidylcholine (1-16:0, 2-16:1) ⇌ cardiolipin (1-16:0, 2-18:1, 3-16:1, 4-16:1) + 1-acylglycerophosphocholine (16:0) | mitochondrial membrane | 2.3.1.23 | TAZ1 | 22345606
MLCL (1-16:0, 2-18:1, 4-16:1):PC (1-16:1, 2-16:1) acyltransferase, mitochondrial membrane | monolysocardiolipin (1-16:0, 2-18:1, 4-16:1) + phosphatidylcholine (1-16:1, 2-16:1) ⇌ cardiolipin (1-16:0, 2-18:1, 3-16:1, 4-16:1) + 1-acylglycerophosphocholine (16:1) | mitochondrial membrane | 2.3.1.23 | TAZ1 | 22345606
MLCL (1-16:0, 2-18:1, 4-16:1):PC (1-18:1, 2-16:1) acyltransferase, mitochondrial membrane | monolysocardiolipin (1-16:0, 2-18:1, 4-16:1) + phosphatidylcholine (1-18:1, 2-16:1) ⇌ cardiolipin (1-16:0, 2-18:1, 3-16:1, 4-16:1) + 1-acylglycerophosphocholine (18:1) | mitochondrial membrane | 2.3.1.23 | TAZ1 | 22345606
MLCL (1-18:0, 2-16:1, 4-18:1):PC (1-18:1, 2-18:1) acyltransferase, mitochondrial membrane | monolysocardiolipin (1-18:0, 2-16:1, 4-18:1) + phosphatidylcholine (1-18:1, 2-18:1) ⇌ 1-acylglycerophosphocholine (18:1) + cardiolipin (1-18:0, 2-16:1, 3-18:1, 4-18:1) | mitochondrial membrane | 2.3.1.23 | TAZ1 | 22345606
MLCL (1-18:1, 2-16:1, 4-18:1):PC (1-18:1, 2-18:1) acyltransferase, mitochondrial membrane | monolysocardiolipin (1-18:1, 2-16:1, 4-18:1) + phosphatidylcholine (1-18:1, 2-18:1) ⇌ 1-acylglycerophosphocholine (18:1) + cardiolipin (1-18:1, 2-16:1, 3-18:1, 4-18:1) | mitochondrial membrane | 2.3.1.23 | TAZ1 | 22345606
MLCL (1-16:0, 2-18:1, 4-16:1):PC (1-18:1, 2-18:1) acyltransferase, mitochondrial membrane | monolysocardiolipin (1-16:0, 2-18:1, 4-16:1) + phosphatidylcholine (1-18:1, 2-18:1) ⇌ cardiolipin (1-16:0, 2-18:1, 3-18:1, 4-16:1) + 1-acylglycerophosphocholine (18:1) | mitochondrial membrane | 2.3.1.23 | TAZ1 | 22345606
CL (1-16:0, 2-18:1, 3-18:1, 4-16:1) phospholipase (1-position), mitochondrial membrane | H2O + cardiolipin (1-16:0, 2-18:1, 3-18:1, 4-16:1) → H+ + palmitate + monolysocardiolipin (2-18:1, 3-18:1, 4-16:1) | mitochondrial membrane | 3.5.1.- | CLD1 | 22345606
MLCL (1-16:0, 2-18:1, 4-16:1):PC (1-16:0, 2-18:1) acyltransferase, mitochondrial membrane | monolysocardiolipin (1-16:0, 2-18:1, 4-16:1) + phosphatidylcholine (1-16:0, 2-18:1) ⇌ cardiolipin (1-16:0, 2-18:1, 3-18:1, 4-16:1) + 1-acylglycerophosphocholine (16:0) | mitochondrial membrane | 2.3.1.23 | TAZ1 | 22345606
MLCL (1-16:0, 2-18:1, 4-16:1):PC (1-16:1, 2-18:1) acyltransferase, mitochondrial membrane | monolysocardiolipin (1-16:0, 2-18:1, 4-16:1) + phosphatidylcholine (1-16:1, 2-18:1) ⇌ cardiolipin (1-16:0, 2-18:1, 3-18:1, 4-16:1) + 1-acylglycerophosphocholine (16:1) | mitochondrial membrane | 2.3.1.23 | TAZ1 | 22345606